One subsystem of Bacteroides ovatus SD CC 2a (cgj-tang/MAMBO_MCMC_run), a genome-scale metabolic model of Bacteroides xylanisolvens SD CC 2a: 4 reactions and 5 genes.
The model file names no subsystems; reactions are grouped by the subsystem or pathway that their identifiers have in BiGG, VMH, KEGG or MetaCyc, so a group may be only a fragment of its pathway.

- L-arabinitol + NADP+ ⇌ L-arabinose + H+ + NADPH in the cytosol. L-arabinitol:NADP oxidoreductase (EC 1.1.1.21), encoded by 0000000.0.peg.2822 [g27].
- L-Ribulose 5-phosphate ⇌ L-Xylulose 5-phosphate in the cytosol. L-ribulose-5-phosphate 3-epimerase (EC 5.1.3.22, 5.-.-.-), encoded by 702444.3.peg.550 [g669].
- ATP + L-xylulose ⇌ ADP + H+ + L-Xylulose 1-phosphate in the cytosol. Rhamnulokinase (EC 2.7.1.5), encoded by 0000000.0.peg.1407 [g676].
- H2O + 2 NAD+ + UDPglucose ⇌ 3 H+ + 2 NADH + UDP-D-glucuronate in the cytosol. UDPglucoseNAD+ oxidoreductase (EC 1.1.1.22), encoded by 0000000.0.peg.2528 [g761] or 0000000.0.peg.2983 [g762].

Genes: 0000000.0.peg.2822, 702444.3.peg.550, 0000000.0.peg.1407, 0000000.0.peg.2528, 0000000.0.peg.2983

Subsystem: Pentose and glucuronate interconversions